Genome-scale model of Yarrowia lipolytica W29 (yhong075-sketch/iyali26_gem): N-Glycan biosynthesis
Organism: Yarrowia lipolytica
12 reactions and 20 genes.

reaction | equation | compartment | EC | gene rule | PMID
alpha 1,2-mannosyltransferase | beta-D-mannosyldiacetylchitobiosyldiphosphodolichol + GDP-alpha-D-mannose => alpha-D-mannosyl-beta-D-mannosyldiacetylchitobiosyldiphosphodolichol + GDP + H+_p+1 | Golgi apparatus | 2.4.1.132, 2.4.1.131, 2.4.1.257 | COBRAProtein159 [YALI1E37764g] or COBRAProtein157 [YALI1D11015g] or COBRAProtein155 [YALI1A06229g] or YALI1_B02637g [YALI1B02637g] or YALI1_E02413g [YALI1E02413g] or YALI1_F33246g [YALI1F33246g] | -
beta-1,4 mannosyltransferase | GDP-alpha-D-mannose + N,N'-diacetylchitobiosyldiphosphodolichol => GDP + beta-D-mannosyldiacetylchitobiosyldiphosphodolichol | cytoplasm | 2.4.1.142 | COBRAProtein209 [YALI1E40471g] | -
Dolichyl-diphosphate phosphohydrolase | H2O + Dolichyl diphosphate => 3 H+_p+1 + phosphate + dolichyl phosphate | cytoplasm | 3.6.1.43 | YALI1_D26639g [YALI1D26639g] | -
dehydrodolichyl diphosphate to dolichol (lumped dephosphorylation, polyprenol oxidation, polyprenal and dolichal reduction) | 2 H+_p+1 + NAD + Dehydrodolichol diphosphate + H2O + 2 NADPH => NADH + diphosphate + 2 NADP(+)_C21H28N7O17P3 + dolichol | cytoplasm | - | - | -
dolichol kinase | CTP + dolichol => H+_p+1 + CDP + dolichyl phosphate | cytoplasm | 2.7.1.108 | YALI1_E22718g [YALI1E22718g] | -
dolichyl-phosphate D-mannosyltransferase | GDP-alpha-D-mannose [cytoplasm] + dolichyl phosphate [cytoplasm] => GDP [cytoplasm] + dolichyl D-mannosyl phosphate [endoplasmic reticulum] | several | 2.4.1.83, 2.4.1.-, 2.4.1.32 | YALI1_D08050g [YALI1D08050g] and YALI1_B07538g [YALI1B07538g] and COBRAProtein288 [YALI1A19526g] | -
dolichyl-phosphate-mannose--protein mannosyltransferase | dolichyl D-mannosyl phosphate => H+_p+1 + dolichyl phosphate + mannan | endoplasmic reticulum | 2.4.1.109 | YALI1_C32184g [YALI1C32184g] or COBRAProtein292 [YALI1E07121g] or YALI1_E18121g [YALI1E18121g] or YALI1_D13201g [YALI1D13201g] | -
GDPmannose:dolichyl-phosphate O-beta-D-mannosyltransferase | dolichyl phosphate + GDP-mannose => dolichyl D-mannosyl phosphate + GDP | endoplasmic reticulum | 2.4.1.83 | YALI1_D08050g [YALI1D08050g] and YALI1_B07538g [YALI1B07538g] and COBRAProtein288 [YALI1A19526g] | -
UDP-N-Acetyl-D-glucosamine:dolichyl-phosphate N-Acetyl-D-glucosamine phosphotransferase | dolichyl phosphate + UDP-N-acetyl-D-glucosamine <=> UMP + N-acetyl-D-glucosaminyldiphosphodolichol | endoplasmic reticulum | 2.7.8.15 | YALI1_B21618g [YALI1B21618g] | -
UDP-N-Acetyl-D-glucosamine:N-acetyl-D-glucosaminyl diphosphodolichol N-acetyl-D-glucosaminyltransferase | UDP-N-acetyl-D-glucosamine + N-acetyl-D-glucosaminyldiphosphodolichol => UDP + N,N-diacetylrhitobiosyldiphosphodolichol | endoplasmic reticulum | 2.4.1.141 | COBRAProtein1015 [YALI1B15180g] or YALI1_E39395g [YALI1E39395g] | -
UDPglucose:dolichyl-phosphate beta-D-glucosyltransferase | dolichyl phosphate + UDP-glucose <=> UDP + Dolichyl beta-D-glucosyl phosphate | endoplasmic reticulum | 2.4.1.117 | YALI1_D07696g [YALI1D07696g] | -
Dolichyl-diphosphate phosphohydrolase | H2O + Dolichyl diphosphate => 3 H+_p+1 + dolichyl phosphate + phosphate | endoplasmic reticulum | 3.6.1.43 | YALI1_D26639g [YALI1D26639g] | -